Methanosarcina_barkeri_str__Fusaro_SEED_model (Waschina/gapseqEval): Glycerophospholipid metabolism
Organism: Methanosarcina barkeri
4 reactions and 6 genes.
The model file names no subsystems; reactions are grouped by the subsystem or pathway that their identifiers have in BiGG, VMH, KEGG or MetaCyc, so a group may be only a fragment of its pathway.

1. ethanolamine ammonia lyase acetaldehyde forming, EC 4.3.1.7
   Aminoethanol → NH3 + Acetaldehyde  (cytosol_0)
   Genes: fig|269797.17.peg.803

2. Serine-phosphoethanolamine ethanolaminephosphohydrolase, EC 3.1.4.13
   H2O + Serine phosphoethanolamine ⇌ L-Serine + H+ + Phosphoethanolamine  (cytosol_0)
   Genes: fig|269797.17.peg.3793 or fig|269797.17.peg.1460

3. ATP:choline phosphotransferase, EC 2.7.1.32
   ATP + Choline ⇌ ADP + H+ + Phosphocholine  (cytosol_0)
   Genes: fig|269797.17.peg.1672

4. Geranylgeranyl diphosphate sn 3 O geranylgeranylglycerol 1 phosphate geranylgeranyltransferase, EC 2.5.1.42
   Geranylgeranyl diphosphate + sn-3-O-(Geranylgeranyl)glycerol 1-phosphate ⇌ PPi + H+ + 2,3-Bis-O-(geranylgeranyl)glycerol 1-phosphate  (cytosol_0)
   Genes: fig|269797.17.peg.2412 or fig|269797.17.peg.92